Cofactor and Prosthetic Group Biosynthesis in Anaplasma marginale str. Florida
Subsystem of KBase model GCF_000020305.1, a genome-scale metabolic model of Anaplasma marginale str. Florida. It holds 6 reactions and 5 genes.
The model file names no subsystems; reactions are grouped by the subsystem or pathway that their identifiers have in BiGG, VMH, KEGG or MetaCyc, so a group may be only a fragment of its pathway.

1. Biotin synthase, EC 2.8.1.6
   S-Adenosyl-L-methionine + S + Dethiobiotin → L-Methionine + H+ + BIOT + 5'-Deoxyadenosine  (cytosol)
   Genes: bioB [AMF_RS08730]

2. 2C-methyl-D-erythritol 2,4 cyclodiphosphate dehydratase
   NADH + H+ + 2-C-methyl-D-erythritol2-4-cyclodiphosphate → H2O + NAD + 1-Hydroxy-2-methyl-2-butenyl 4-diphosphate  (cytosol)
   Genes: ispG [AMF_RS07785]

3. thiazole phosphate synthesis
   ATP + L-Tyrosine + L-Cysteine + 1-deoxy-D-xylulose5-phosphate → H2O + CO2 + PPi + AMP + L-Alanine + 2 H+ + 4-Methyl-5--2-phosphoethyl-thiazole + 4-Hydroxy-benzylalcohol  (cytosol)
   Genes: AMF_RS05195 and AMF_RS05385 and AMF_RS07525

4. protoporphyrinogen oxidase (anaerobic), EC 1.3.3.4
   3 Fumarate + ProtoporphyrinogenIX → 3 Succinate + Protoporphyrin  (cytosol)

5. 4-amino-2-methyl-5-phosphomethylpyrimidine synthetase
   H2O + NAD + AIR → NADH + 2 Formate + 4 H+ + 4-Amino-5-phosphomethyl-2-methylpyrimidine  (cytosol)

6. S-adenosylmethione:2-demethylmenaquinone methyltransferase
   S-Adenosyl-L-methionine + 2-Demethylmenaquinone 8 → S-Adenosyl-homocysteine + H+ + Menaquinone 8  (cytosol)

Genes: bioB, ispG, AMF_RS05195, AMF_RS05385, AMF_RS07525